Cardiolipin Biosynthesis CL(i-12:0/a-13:0/a-13:0/i-16:0) (SMP0049474, PW050382)

Organism: Homo sapiens
Category: Disease

Summary
Cardiolipin (CL) is an important component of the inner mitochondrial membrane where it constitutes about 20% of the total lipid composition. It is essential for the optimal function of numerous enzymes that are involved in mitochondrial energy metabolism. (Wikipedia) Cardiolipin biosynthesis occurs mainly in the mitochondria, but there also exists an alternative synthesis route for CDP-diacylglycerol that takes place in the endoplasmic reticulum. This second route may supplement this pathway. All membrane-localized enzymes are coloured dark green in the image. First, dihydroxyacetone phosphate (or glycerone phosphate) from glycolysis is used by the cytosolic enzyme glycerol-3-phosphate dehydrogenase [NAD(+)] to synthesize sn-glycerol 3-phosphate. Second, the mitochondrial outer membrane enzyme glycerol-3-phosphate acyltransferase esterifies an acyl-group to the sn-1 position of sn-glycerol 3-phosphate to form 1-acyl-sn-glycerol 3-phosphate (lysophosphatidic acid or LPA). Third, the enzyme 1-acyl-sn-glycerol-3-phosphate acyltransferase converts LPA into phosphatidic acid (PA or 1,2-diacyl-sn-glycerol 3-phosphate) by esterifying an acyl-group to the sn-2 position of the glycerol backbone. PA is then transferred to the inner mitochondrial membrane to continue cardiolipin synthesis. Fourth, magnesium-dependent phosphatidate cytidylyltransferase catalyzes the conversion of PA into CDP-diacylglycerol. Fifth, CDP-diacylglycerol--glycerol-3-phosphate 3-phosphatidyltransferase synthesizes phosphatidylglycerophosphate (PGP). Sixth, phosphatidylglycerophosphatase and protein-tyrosine phosphatase dephosphorylates PGP to form phosphatidylglycerol (PG). Last, cardiolipin synthase catalyzes the synthesis of cardiolipin by transferring a phosphatidyl group from a second CDP-diacylglycerol to PG. It requires a divalent metal cation cofactor. Newly synthesized cardiolipins undergo remodeling, a process carried out by the enzyme tafazzin. A mutated tafazzin gene disrupts this post-synthetic remodeling and causes Barth syndrome (BTHS), an X-linked human disease (PMID: 16973164). BTHS patients seem to lack acyl specificity and consequently, many potential cardiolipin species can exist (PMID: 16226238).

Steps
1. NADH + Dihydroxyacetone phosphate + Hydrogen Ion => NAD + Glycerol 3-phosphate; catalyst: Glycerol-3-phosphate dehydrogenase [NAD(+)], cytoplasmic (GPD1)
2. Isododecanoyl-CoA + Glycerol 3-phosphate => Coenzyme A + LPA(i-12:0/0:0); catalyst: Glycerol-3-phosphate acyltransferase 1, mitochondrial (GPAM)
3. LPA(i-12:0/0:0) + Anteisotridecanoyl-CoA => Coenzyme A + PA(i-12:0/a-13:0); catalyst: 1-acyl-sn-glycerol-3-phosphate acyltransferase epsilon (AGPAT5)
4. Cytidine triphosphate + PA(i-12:0/a-13:0) => CDP-DG(i-12:0/a-13:0) + Pyrophosphate; catalyst: Phosphatidate cytidylyltransferase 2 (CDS2); EC 2.7.7.41
5. CDP-DG(i-12:0/a-13:0) + Glycerol 3-phosphate => Cytidine monophosphate + PGP(i-12:0/a-13:0); catalyst: CDP-diacylglycerol--glycerol-3-phosphate 3-phosphatidyltransferase, mitochondrial (PGS1); EC 2.7.8.5
6. Water + PGP(i-12:0/a-13:0) => PG(i-12:0/a-13:0) + Phosphate; catalyst: Phosphatidylglycerophosphatase and protein-tyrosine phosphatase 1 (PTPMT1)
7. CDP-DG(a-13:0/i-16:0) + PG(i-12:0/a-13:0) => Cytidine monophosphate + CL(i-12:0/a-13:0/a-13:0/i-16:0); catalyst: Cardiolipin synthase (CRLS1)

Linked pathways
Glycolysis via Dihydroxyacetone phosphate

Proteins
Phosphatidate cytidylyltransferase 2 (CDS2, O95674); Cardiolipin synthase (CRLS1, Q9UJA2); CDP-diacylglycerol--glycerol-3-phosphate 3-phosphatidyltransferase, mitochondrial (PGS1, Q32NB8); Glycerol-3-phosphate acyltransferase 1, mitochondrial (GPAM, Q9HCL2); Glycerol-3-phosphate dehydrogenase [NAD(+)], cytoplasmic (GPD1, P21695); Phosphatidylglycerophosphatase and protein-tyrosine phosphatase 1 (PTPMT1, Q8WUK0); 1-acyl-sn-glycerol-3-phosphate acyltransferase epsilon (AGPAT5, Q9NUQ2)

Metabolites
Anteisotridecanoyl-CoA; CDP-DG(a-13:0/i-16:0); CDP-DG(i-12:0/a-13:0); CL(i-12:0/a-13:0/a-13:0/i-16:0); Coenzyme A; Cytidine monophosphate; Cytidine triphosphate; Dihydroxyacetone phosphate; Glycerol 3-phosphate; Hydrogen Ion; Isododecanoyl-CoA; LPA(i-12:0/0:0); NAD; NADH; PA(i-12:0/a-13:0); PG(i-12:0/a-13:0); PGP(i-12:0/a-13:0); Phosphate; Pyrophosphate; Water

References
PMID 16678169, PMID 21173190, PMID 22409430, PMID 18238778, PMID 16460752, PMID 24549054, PMID 7772607, PMID 14702039, PMID 17974005